One subsystem of AGORA2 Streptococcus pneumoniae GA02714, a genome-scale metabolic model of Streptococcus pneumoniae GA02714, version 2.01: 9 reactions and 9 genes.

- L-alanine + Water + Nicotinamide adenine dinucleotide -> proton + Nicotinamide adenine dinucleotide - reduced + Ammonium + Pyruvate in the cytosol. L-alanine dehydrogenase (EC 1.4.1.1), encoded by 760744.3.1016.peg or 760744.3.1017.peg.
- L-alanine <-> D-alanine in the cytosol. Alanine Racemase (EC 5.1.1.1), encoded by 760744.3.1766.peg. Rhea 20252; KEGG R00401; MetaNetX MNXR95693.
- 2 D-alanine + ATP -> ADP + D-Alanyl-D-alanine + proton + hydrogenphosphate in the cytosol. D-alanine--D-alanine ligase (EC 6.3.2.4), no gene assigned. MetaNetX MNXR614.
- N(omega)-(L-Arginino)succinate <-> L-arginine + Fumarate in the cytosol. Argininosuccinate Lyase (EC 4.3.2.1), encoded by 760744.3.100_25.peg. Rhea 24023; KEGG R01086; MetaNetX MNXR95948.
- L-aspartate + ATP + L-citrulline -> AMP + N(omega)-(L-Arginino)succinate + proton + Diphosphate in the cytosol. Argininosuccinate Synthase (EC 6.3.4.5), encoded by 760744.3.152_23.peg. Rhea 10935; KEGG R01954; MetaNetX MNXR95949.
- L-aspartate + ATP + L-glutamine + Water -> AMP + L-asparagine + L-glutamate + proton + Diphosphate in the cytosol. Asparagine Synthase (Glutamine-Hydrolysing) (EC 6.3.5.4), encoded by 760744.3.190_11.peg. Rhea 12231; KEGG R00578; MetaNetX MNXR96059.
- L-asparagine + Water -> L-aspartate + Ammonium in the cytosol. L-Asparagine Amidohydrolase / Cyanoamino Acid Metabolism / Nitrogen Metabolism Ec:3.5.1.1 Ec:3.5.1.38, encoded by 760744.3.2044_15.peg. MetaNetX MNXR81754.
- L-aspartate + ATP + Ammonium -> AMP + L-asparagine + proton + Diphosphate in the cytosol. asparagine synthetase (EC 6.3.1.1), encoded by 760744.3.2013.peg. MetaNetX MNXR81756.
- 2-Oxoglutarate + L-aspartate <-> L-glutamate + Oxaloacetate in the cytosol. Aspartate Transaminase (EC 2.6.1.1), encoded by 760744.3.1604.peg. Rhea 21827; KEGG R00355; MetaNetX MNXR96079.

Subsystem: Alanine and aspartate metabolism